Pyruvate metabolism in Listeria monocytogenes serotype 4b str. 02-1103
Subsystem of 1196171.3 (emmamglass/PATHGENN), a genome-scale metabolic model of Listeria monocytogenes serotype 4b str. 02-1103. It holds 13 reactions and 27 genes.
The model file names no subsystems; reactions are grouped by the subsystem or pathway that their identifiers have in BiGG, VMH, KEGG or MetaCyc, so a group may be only a fragment of its pathway.
Gene identifiers with a prefix, such as asul:DFR86_10350, appear to be sequence matches in KEGG and can belong to other species.

- H2O + (R)-S-Lactoylglutathione ⇌ GSH + H+ + D-Lactate in the cytosol. Glyoxalase Ii (EC 3.1.2.6), encoded by asul:DFR86_10350 or haxi:HAALTHF_35130n or phx:KGNDJEFE_00345 or hals:D7D81_10885 or lmf:LMOf2365_2199 or myg:ASO20_01050 or gsn:YC6258_03385 or ttk:TST_0095.
- (R)-S-Lactoylglutathione ⇌ GSH + 2-Oxopropanal in the cytosol. (R)-S-Lactoylglutathione methylglyoxal-lyase (isomerizing) (EC 4.4.1.5), encoded by cohn:KCTCHS21_57290 or lmon:LMOSLCC2376_1062 or lmf:LMOf2365_1111 or lmf:LMOf2365_1897 or lmf:LMOf2365_0426 or pod:PODO_20160 or lmf:LMOf2365_2200.
- L-Malate + NAD ⇌ NADH + CO2 + Pyruvate in the cytosol. 'malic' enzyme (EC 1.1.1.38, 1.1.1.39), encoded by lmf:LMOf2365_1944.
- 2 Cytochrome c3+ + L-Lactate ⇌ Pyruvate + 2 H+ + 2 Cytochrome c2+ in the cytosol. L-Lactate Dehydrogenase (Ferricytochrome) (EC 1.1.2.3), encoded by spiu:SPICUR_03650.
- CoA + Pyruvate ⇌ Acetyl-CoA + Formate in the cytosol. Pyruvate Formate Lyase (EC 2.3.1.54), encoded by lmf:LMOf2365_1425 or lmo:lmo1917.
- Acetyl-CoA + Propionate ⇌ Acetate + Propionyl-CoA in the cytosol. Acetyl-CoA:propanoate CoA-transferase (EC 2.8.3.1), encoded by lmf:LMOf2365_2204.
- ATP + Acetate → Acetyl adenylate + PPi in the cytosol. ATP:acetate adenylyltransferase (EC 6.2.1.1), encoded by llm:llmg_0627 or lmf:LMOf2365_2700.
- CoA + Acetyl adenylate ⇌ AMP + Acetyl-CoA + H+ in the cytosol. Acetyl Adenylate:Coa Acetyltransferase (EC 6.2.1.1), encoded by llm:llmg_0627 or lmf:LMOf2365_2700.
- H2O + ATP + Pyruvate → Phosphate + AMP + Phosphoenolpyruvate + 3 H+ in the cytosol. ATP:pyruvate, water phosphotransferase (EC 2.7.9.2), encoded by lmo:lmo0411.
- NTP + Pyruvate ⇌ NDP + Phosphoenolpyruvate + H+ in the cytosol. NTP:pyruvate O2-phosphotransferase (EC 2.7.1.40), encoded by lmf:LMOf2365_1592.
- O2 + Phosphate + Pyruvate + H+ → Acetylphosphate + CO2 + H2O2 in the cytosol. Pyruvate:oxygen 2-oxidoreductase (phosphorylating) (EC 1.2.3.3), encoded by lmf:LMOf2365_0758.
- Acetylphosphate + H2O → Phosphate + Acetate + H+ in the cytosol. Acylphosphatase (EC 3.6.1.7), encoded by lmo:lmo1381.
- ATP + Phosphate + Pyruvate → PPi + AMP + Phosphoenolpyruvate + 2 H+ in the cytosol. Ppdk (EC 2.7.9.1), encoded by lmf:LMOf2365_1896.

Genes: asul:DFR86_10350, haxi:HAALTHF_35130n, phx:KGNDJEFE_00345, hals:D7D81_10885, lmf:LMOf2365_2199, myg:ASO20_01050, gsn:YC6258_03385, ttk:TST_0095, lmo:lmo1381, cohn:KCTCHS21_57290, lmon:LMOSLCC2376_1062, lmf:LMOf2365_1111, lmf:LMOf2365_1897, lmf:LMOf2365_0426, pod:PODO_20160, lmf:LMOf2365_2200, lmf:LMOf2365_1944, spiu:SPICUR_03650, lmf:LMOf2365_2204, lmf:LMOf2365_1425, lmo:lmo1917, lmo:lmo0411, lmf:LMOf2365_0758, llm:llmg_0627, lmf:LMOf2365_2700, lmf:LMOf2365_1592, lmf:LMOf2365_1896